Taurine and hypotaurine metabolism in Staphylococcus aureus 08BA02176
Subsystem of 1229492.3 (emmamglass/PATHGENN), a genome-scale metabolic model of Staphylococcus aureus 08BA02176. It holds 3 reactions and 4 genes.
The model file names no subsystems; reactions are grouped by the subsystem or pathway that their identifiers have in BiGG, VMH, KEGG or MetaCyc, so a group may be only a fragment of its pathway.
The model names genes by KEGG entries, such as sud:ST398NM01_0662. These are probably homologs, not this organism's own genes.

1. Acetyl-Coa:Phosphate Acetyltransferase (rxn34298_c), EC 2.3.1.8
   Phosphate + Acetyl-CoA <-> CoA + Acetylphosphate  (cytosol)
   Genes: sud:ST398NM01_0662 or orh:Ornrh_2294

2. Acetate Kinase (Ec:2.7.2.1) (rxn34299_c), EC 2.7.2.15
   ATP + Acetate <-> ADP + Acetylphosphate  (cytosol)
   Genes: sar:SAR1789

3. (5-L-Glutamyl)-Peptide:Taurine 5-Glutamyltransferase (rxn06025_c), EC 2.3.2.2
   (5-L-Glutamyl)-peptide + Taurine <-> 5-Glutamyl-taurine + Peptide  (cytosol)
   Genes: sug:SAPIG0219